One subsystem of AGORA 1.03 Acinetobacter johnsonii SH046, a genome-scale metabolic model of Acinetobacter johnsonii SH046: 5 reactions and 4 genes.

1. 3-Hydroxyisobutyryl-Coenzyme A Hydrolase, EC 3.1.2.4
   3-hydroxypropanoyl-CoA(4-) + H2O -> 3-hydroxypropionate + CoA + H+  (cytosol)
   Genes: g.2448.peg.1824

2. Aminobutyraldehyde Dehydrogenase, EC 1.2.1.-, 1.2.1.19, 1.2.1.3
   4-Aminobutanal + H2O + NAD+ -> 4-Aminobutanoate + 2 H+ + NADH  (cytosol)
   Genes: g.2448.peg.1441 or g.2448.peg.1073

3. 4-Aminobutyraldehyde:nad[c]+ oxidoreductase
   4-Aminobutanal + H2O + NADP+ <-> 4-Aminobutanoate + 2 H+ + NADPH  (cytosol)
   Genes: g.2448.peg.1441

4. Aspartate 1-Decarboxylase, EC 4.1.1.11, 4.1.1.15
   L-aspartate(1-) + H+ -> beta-alanine + CO2  (cytosol)
   Genes: 575586.4.peg.1057

5. Beta-Aminopropion Aldehyde:NAD+ Oxidoreductase
   beta-Aminopropion aldehyde + H2O + NAD+ -> beta-alanine + 2 H+ + NADH  (cytosol)
   Genes: g.2448.peg.1441

Genes: g.2448.peg.1824, g.2448.peg.1441, g.2448.peg.1073, 575586.4.peg.1057

Subsystem: beta-Alanine metabolism